One subsystem of Yersinia pestis Pestoides F SEED model (ModelSEED/ProjectNotebooks), a genome-scale metabolic model of Yersinia pestis Pestoides F: 4 reactions and 5 genes.

1. 6-Carboxyhexanoyl-CoA:L-alanine C-carboxyhexanoyltransferase, EC 2.3.1.47
   L-Alanine + H+ + Pimeloyl-CoA -> CoA + CO2 + 8-Amino-7-oxononanoate  (cytosol)
   Genes: peg.2546

2. S-Adenosyl-L-methionine:8-amino-7-oxononanoate aminotransferase, EC 2.6.1.62
   S-Adenosyl-L-methionine + 8-Amino-7-oxononanoate <-> 7-8-Diaminononanoate + S-Adenosyl-4-methylthio-2-oxobutanoate  (cytosol)
   Genes: peg.2548

3. 7,8-Diaminononanoate:carbon-dioxide cyclo-ligase, EC 6.3.3.3
   ATP + CO2 + 7-8-Diaminononanoate -> ADP + Phosphate + 3 H+ + Dethiobiotin  (cytosol)
   Genes: peg.1000 or peg.2544

4. Biotin:CoA ligase (AMP-forming), EC 6.2.1.11
   PPi + Biotinyl-5-AMP -> ATP + H+ + BIOT  (cytosol)
   Genes: peg.3319

Subsystem: Biotin biosynthesis